Path2Models BMID000000142838: Novobiocin biosynthesis
Organism: Neisseria meningitidis serogroup A (strain WUE 2594)
2 reactions and 3 genes.
The model assigns no subsystems; reactions are grouped by the KEGG pathway of their KEGG reaction, so a group may be only a fragment of its pathway. Arrows are two-way because the pipeline did not curate directions.

reaction | equation | compartment | EC | gene rule | PMID
MNXR32524_i: L-tyrosine:2-oxoglutarate aminotransferase | 2-oxoglutarate + L-tyrosine zwitterion ⇌ 3-(4-hydroxyphenyl)pyruvate + L-glutamate | intracellular | 2.6.1.1, 2.6.1.5, 2.6.1.57, 2.6.1.9 | NMAA_1263 or NMAA_1395 | -
MNXR4402_i: Prephenate:NAD+ oxidoreductase(decarboxylating) | prephenate + NAD(+) ⇌ NADH(2-) + CO(2) + 3-(4-hydroxyphenyl)pyruvate | intracellular | 1.3.1.12, 1.3.1.43, 1.3.1.52 | NMAA_1496 | -

Genes: NMAA_1263, NMAA_1395, NMAA_1496